Path2Models BMID000000140855: Toluene degradation
Organism: Capnocytophaga canimorsus (strain 5)
7 reactions and 3 genes.
The model assigns no subsystems; reactions are grouped by the KEGG pathway of their KEGG reaction, so a group may be only a fragment of its pathway. Arrows are two-way because the pipeline did not curate directions.

1. dienelactone hydrolase (MNXR10797_i), EC 3.1.1.-, 3.1.1.45
   H2O + 2-chloro-5-methyl-dienelactone <=> H(+) + 2-chloro-5-methyl-maleylacetate  (intracellular)

2. chloromuconate cycloisomerase (MNXR18702_i), EC 5.5.1.7
   Cl(-) + 2-chloro-5-methyl-dienelactone <=> 3,5-dichloro-2-methyl-muconate  (intracellular)
   Genes: MetaCyc_GH4O_2243_MONOMER

3. R09214 (MNXR18696_i), EC 1.13.11.-
   2 H(+) + 3,5-dichloro-2-methyl-muconate <=> dioxygen + 4,6-dichloro-3-methylcatechol  (intracellular)

4. R09213 (MNXR18695_i), EC 1.3.1.-
   H(+) + NADH(2-) + 4,6-dichloro-3-methylcatechol <=> 2,4-dichlorotoluene dihydrodiol + NAD(+)  (intracellular)
   Genes: MetaCyc_GH4O_1511_MONOMER

5. R09201 (MNXR18683_i), EC 1.14.12.-
   H(+) + NADH(2-) + dioxygen + 2,4-dichlorotoluene <=> 2,4-dichlorotoluene dihydrodiol + NAD(+)  (intracellular)
   Genes: MetaCyc_GH4O_874_MONOMER

6. chloromuconate chloromuconate (MNXR18697_i), EC 5.5.1.7
   H(+) + 3,5-dichloro-2-methyl-muconate <=> 3,5-dichloro-2-methyl-muconolactone  (intracellular)
   Genes: MetaCyc_GH4O_2243_MONOMER

7. 4-Methylmuconolactone lyase (decyclizing) (MNXR59822_i), EC 5.5.1.1, 5.5.1.7
   H(+) + 3-methyl-cis,cis-muconate <=> 4-carboxylatomethyl-4-methylbut-2-en-1,4-olide(1-)  (intracellular)
   Genes: MetaCyc_GH4O_2243_MONOMER

Genes: MetaCyc_GH4O_874_MONOMER, MetaCyc_GH4O_1511_MONOMER, MetaCyc_GH4O_2243_MONOMER